pyruvate fermentation to isobutanol (engineered) in an organism or community that the file does not name
Subsystem of 378_genome (pavan-kumar-s/community_modelling), a genome-scale metabolic model of an organism or community that the file does not name. It holds 18 reactions and 3 genes.

1. (R)-2,3-Dihydroxy-3-methylbutanoate:NADP+ oxidoreductase (isomerizing), EC 1.1.1.86, 1.1.1.89
   NADP + (2R)-2,3-dihydroxy-3-methylbutanoate <-> H+ + NADPH + (2S)-2-hydroxy-2-methyl-3-oxobutanoate  (cytosol)

2. (S)-2-Acetolactate pyruvate-lyase (carboxylating), EC 2.2.1.6, 4.1.3.18
   TPP + (2S)-2-hydroxy-2-methyl-3-oxobutanoate <-> Pyruvate + 2-Hydroxyethyl-ThPP  (cytosol)
   Genes: NODE_1_2196092_2194413

3. pyruvate:pyruvate acetaldehydetransferase (decarboxylating), EC 2.2.1.6, 4.1.3.18
   2 Pyruvate + H+ -> CO2 + ALCTT  (cytosol)
   Genes: NODE_1_2196092_2194413

4. 2-Acetolactate pyruvate-lyase (carboxylating), EC 2.2.1.6, 4.1.3.18
   ALCTT + TPP <-> Pyruvate + 2-Hydroxyethyl-ThPP  (cytosol)
   Genes: NODE_1_2196092_2194413

5. pyruvate:thiamin diphosphate acetaldehydetransferase (decarboxylating), EC 2.2.1.6, 4.1.3.18
   Pyruvate + H+ + TPP -> CO2 + 2-Hydroxyethyl-ThPP  (cytosol)
   Genes: NODE_1_2196092_2194413

6. (S)-2-Aceto-2-hydroxybutanoate pyruvate-lyase (carboxylating), EC 2.2.1.6, 4.1.3.18
   2-Hydroxyethyl-ThPP + 2-Oxobutyrate <-> TPP + 2-Aceto-2-hydroxybutanoate  (cytosol)
   Genes: NODE_1_2196092_2194413

7. (S)-2-Aceto-2-hydroxybutanoate:NADP+ oxidoreductase (isomerizing), EC 1.1.1.86, 1.1.1.89
   2-Aceto-2-hydroxybutanoate <-> (R)-3-Hydroxy-3-methyl-2-oxopentanoate  (cytosol)

8. (R)-2,3-Dihydroxy-3-methylpentanoate:NADP+ oxidoreductase (isomerizing), EC 1.1.1.86, 1.1.1.89
   NADP + 2,3-Dihydroxy-3-methylvalerate <-> H+ + NADPH + (R)-3-Hydroxy-3-methyl-2-oxopentanoate  (cytosol)

9. ketol-acid reductoisomerase (2-Acetolactate), EC 1.1.1.86, 1.1.1.89
   H+ + NADPH + 2-Aceto-2-hydroxybutanoate <-> NADP + 2,3-Dihydroxy-3-methylvalerate  (cytosol)

10. (R)-2,3-Dihydroxy-3-methylpentanoate hydro-lyase, EC 4.2.1.9
   2,3-Dihydroxy-3-methylvalerate -> H2O + 3MOP  (cytosol)
   Genes: NODE_1_2197955_2196147 or NODE_3_61205_62917

11. dihydroxy-acid dehydratase (2,3-dihydroxy-3-methylpentanoate), EC 4.2.1.9
   2,3-Dihydroxy-3-methylvalerate -> H2O + (R)-2-Oxo-3-methylpentanoate  (cytosol)
   Genes: NODE_1_2197955_2196147 or NODE_3_61205_62917

12. pyruvate:2-oxobutanoate acetaldehydetransferase (decarboxylating), EC 2.2.1.6, 4.1.3.18
   Pyruvate + H+ + 2-Oxobutyrate -> CO2 + 2-Aceto-2-hydroxybutanoate  (cytosol)
   Genes: NODE_1_2196092_2194413

13. pyruvate:pyruvate acetaldehydetransferase (decarboxylating), EC 2.2.1.6, 4.1.3.18
   2 Pyruvate + H+ -> CO2 + (2S)-2-hydroxy-2-methyl-3-oxobutanoate  (cytosol)
   Genes: NODE_1_2196092_2194413

14. (S)-2-Acetolactate methylmutase, EC 1.1.1.86, 1.1.1.89
   (2S)-2-hydroxy-2-methyl-3-oxobutanoate <-> 2-Oxo-3-hydroxyisovalerate  (cytosol)

15. (R)-2,3-Dihydroxy-3-methylbutanoate:NADP+ oxidoreductase (isomerizing), EC 1.1.1.86, 1.1.1.89
   NADP + 2,3-Dihydroxy-isovalerate <-> H+ + NADPH + 2-Oxo-3-hydroxyisovalerate  (cytosol)

16. 2,3-Dihydroxy-3-methylbutanoate:NADP+ oxidoreductase (isomerizing), EC 1.1.1.86, 1.1.1.89
   ALCTT + H+ + NADPH -> NADP + 2,3-Dihydroxy-isovalerate  (cytosol)

17. 2,3-Dihydroxy-3-methylbutanoate hydro-lyase, EC 4.2.1.9
   2,3-Dihydroxy-isovalerate -> H2O + 3-Methyl-2-oxobutanoate  (cytosol)
   Genes: NODE_1_2197955_2196147 or NODE_3_61205_62917

18. (R)-2,3-Dihydroxy-3-methylbutanoate hydro-lyase, EC 4.2.1.9
   (2R)-2,3-dihydroxy-3-methylbutanoate -> H2O + 3-Methyl-2-oxobutanoate  (cytosol)
   Genes: NODE_1_2197955_2196147 or NODE_3_61205_62917

Genes: NODE_1_2196092_2194413, NODE_1_2197955_2196147, NODE_3_61205_62917